Fatty acid degradation in Chlamydophila caviae (strain GPIC)
Subsystem of Path2Models BMID000000140441, a genome-scale metabolic model of Chlamydophila caviae (strain GPIC). It holds 1 reaction and 1 gene.
The model assigns no subsystems; reactions are grouped by the KEGG pathway of their KEGG reaction, so a group may be only a fragment of its pathway. Arrows are two-way because the pipeline did not curate directions.

reaction | equation | compartment | EC | gene rule | PMID
MNXR59248_i: Long-chain-fatty-acid:[acyl-carrier-protein] ligase (AMP-forming) | ATP + oleate + holo-[acyl-carrier protein] <-> diphosphate(3-) + AMP + acyl-[acyl-carrier protein] | intracellular | 6.2.1.20 | MetaCyc_GH8L_880_MONOMER | -